One subsystem of AGORA2 Salmonella enterica subsp salamae str 3588 07, a genome-scale metabolic model of Salmonella enterica subsp salamae str 3588 07, version 2.01: 16 reactions and 28 genes.

- D-Erythrose 4-phosphate + Water + Phosphoenolpyruvate => 2-Dehydro-3-deoxy-D-arabino-heptonate 7-phosphate + hydrogenphosphate in the cytosol. 3-deoxy-D-arabino-heptulosonate 7-phosphate synthetase (EC 4.1.2.15), encoded by unknown gene and (SASAL_RS17660 or SASAL_RS03550 or SASAL_RS24490) and unknown gene.
- 2-Dehydro-3-deoxy-D-arabino-heptonate 7-phosphate => 3-Dehydroquinate + hydrogenphosphate in the cytosol. 3-dehydroquinate synthase (EC 4.2.3.4), encoded by WP_000439827.1 or SASAL_RS13325.
- 3-Dehydroquinate => 3-Dehydroshikimate + Water in the cytosol. 3-dehydroquinate dehydratase, irreversible (EC 4.2.1.10), encoded by SASAL_RS24470.
- 3-Dehydroshikimate + proton + Nicotinamide adenine dinucleotide phosphate - reduced <=> Nicotinamide adenine dinucleotide phosphate + Shikimate in the cytosol. shikimate dehydrogenase (EC 1.1.1.25), encoded by SASAL_RS13785 or WP_000451259.1.
- ATP + Shikimate => ADP + proton + Shikimate 5-phosphate in the cytosol. shikimate kinase (EC 2.7.1.71), encoded by 1078775.3.1100_3.peg or 1078775.3.2646_1.peg.
- Phosphoenolpyruvate + Shikimate 5-phosphate <=> 5-O-(1-Carboxyvinyl)-3-phosphoshikimate + hydrogenphosphate in the cytosol. 3-phosphoshikimate 1-carboxyvinyltransferase (EC 2.5.1.19), encoded by 1078775.3.451.peg.
- 5-O-(1-Carboxyvinyl)-3-phosphoshikimate => chorismate + hydrogenphosphate in the cytosol. chorismate synthase (EC 4.2.3.5), encoded by 1078775.3.3757.peg.
- chorismate => Prephenate in the cytosol. chorismate mutase (EC 5.4.99.5), encoded by 1078775.3.3519_10_23.peg or 1078775.3.3521_10_13.peg.
- L-Arogenate + 2-Oxoglutarate <=> L-glutamate + Prephenate in the cytosol. L-arogenate aminotransferase, encoded by WP_000581221.1 or SASAL_RS14720.
- 2-Oxoglutarate + L-phenylalanine <=> L-glutamate + keto-phenylpyruvate in the cytosol. Phenylalanine Transaminase (EC 2.6.1.1, 2.6.1.42, 2.6.1.5, 2.6.1.57, 2.6.1.58, 2.6.1.9), encoded by 1078775.3.1922_16.peg or 1078775.3.3455_21.peg or 1078775.3.3921_21.peg or 1078775.3.4055_20.peg or 1078775.3.431_21.peg or 1078775.3.4656_21.peg or 1078775.3.4704_21.peg.
- L-Arogenate + Oxaloacetate <=> L-aspartate + Prephenate in the cytosol. L-arogenate:2-oxoglutarate aminotransferase (EC 2.6.1.57), encoded by 1078775.3.1922_16.peg or 1078775.3.3455_21.peg or 1078775.3.3921_21.peg or 1078775.3.4055_20.peg or 1078775.3.431_21.peg or 1078775.3.4656_21.peg or 1078775.3.4704_21.peg.
- proton + Prephenate => Carbon dioxide + Water + keto-phenylpyruvate in the cytosol. prephenate dehydratase (EC 4.2.1.51), encoded by 1078775.3.3521_10_13.peg.
- Water + 2-Hydroxy-6-oxonona-2,4-diene-1,9-dioate => proton + 2-Oxopent-4-enoate + Succinate in the cytosol. 2-hydroxy-6-ketonona-2,4-dienedioic acid hydrolase (EC 3.7.1.-), encoded by SASAL_RS20525.
- Water + 2-hydroxy-6-ketononatrienedioate => Fumarate + proton + 2-Oxopent-4-enoate in the cytosol. 2-hydroxy-6-ketononotrienedioate hydrolase (EC 3.7.1.14), encoded by SASAL_RS20525.
- proton + L-phenylalanine => Carbon dioxide + 2-phenylethanamine in the cytosol. L-Phenylalanine Carboxy-Lyase (EC 4.1.1.28, 4.1.1.53), encoded by WP_001005547.1 or SASAL_RS10365.
- L-phenylalanine <=> trans-Cinnamate + Ammonium in the cytosol. L-Phenylalanine ammonia-lyase, encoded by SASAL_RS03420 or WP_001095248.1.

Genes: 1078775.3.3519_10_23.peg, 1078775.3.3521_10_13.peg, 1078775.3.3757.peg, SASAL_RS17660, SASAL_RS03550, SASAL_RS24490, WP_000439827.1, SASAL_RS13325, SASAL_RS24470, SASAL_RS20525, WP_000581221.1, SASAL_RS14720, 1078775.3.1922_16.peg, 1078775.3.3455_21.peg, 1078775.3.3921_21.peg, 1078775.3.4055_20.peg, 1078775.3.431_21.peg, 1078775.3.4656_21.peg, 1078775.3.4704_21.peg, WP_001005547.1, SASAL_RS10365, 1078775.3.451.peg, SASAL_RS03420, WP_001095248.1, SASAL_RS13785, WP_000451259.1, 1078775.3.1100_3.peg, 1078775.3.2646_1.peg

Subsystem: Phenylalanine metabolism